ethylene glycol biosynthesis (engineered) in an organism or community that the file does not name
Subsystem of GCA_006742065.1 (dienerlab/2026_strain_course), a genome-scale metabolic model of an organism or community that the file does not name. It holds 6 reactions and 8 genes.

reaction | equation | compartment | EC | gene rule | PMID
rxn00536_c0: Ethanol:NADP+ oxidoreductase | NADP + Ethanol <-> H+ + NADPH + Acetaldehyde | cytosol | 1.1.1.2 | AP019716_1_2038 or AP019716_1_3417 or AP019716_1_3419 or AP019716_1_3423 or AP019717_1_443 | -
rxn00765_c0: Glycerol:NADP+ oxidoreductase | NADP + Glycerol <-> H+ + NADPH + D-Glyceraldehyde | cytosol | 1.1.1.2 | AP019716_1_2038 or AP019716_1_3417 or AP019716_1_3419 or AP019716_1_3423 or AP019717_1_21 or AP019717_1_272 or AP019717_1_443 | -
rxn01609_c0: (R)-Mevalonate:NADP+ oxidoreductase | NADPH + Mevaldate -> NADP + Mevalonic acid | cytosol | 1.1.1.2 | AP019716_1_2038 or AP019716_1_3417 or AP019716_1_3419 or AP019716_1_3423 or AP019717_1_443 | -
rxn01753_c0: D-Xylonate hydro-lyase | D-Xylonate -> H2O + 2-Dehydro-3-deoxy-D-xylonate | cytosol | 4.2.1.82 | AP019716_1_243 | -
rxn01939_c0: indole-3-ethanol:NADP+ oxidoreductase | NADP + Tryptophol <-> H+ + NADPH + Indoleacetaldehyde | cytosol | 1.1.1.2 | AP019716_1_2038 or AP019716_1_3417 or AP019716_1_3419 or AP019716_1_3423 or AP019717_1_443 | -
rxn03546_c0: 6-Hydroxyhexanoate:NADP+ oxidoreductase | NADP + 6-Hydroxyhexanoate <-> H+ + NADPH + 6-Oxohexanoate | cytosol | 1.1.1.2 | AP019716_1_2038 or AP019716_1_3417 or AP019716_1_3419 or AP019716_1_3423 or AP019717_1_443 | -

Genes: AP019716_1_2038, AP019716_1_3417, AP019716_1_3419, AP019716_1_3423, AP019717_1_443, AP019717_1_21, AP019717_1_272, AP019716_1_243